L-cysteine biosynthesis VII (from S-sulfo-L-cysteine) in an organism or community that the file does not name
Subsystem of output_pathwaytools_IAI1 (PaulineGHG/aucomana), a genome-scale metabolic model of an organism or community that the file does not name. It holds 3 reactions and 2 genes.

- L-serine + acetyl-CoA → O-acetyl-L-serine + CoA in the cytosol. serine acetyltransferase, encoded by ECIAI1_3780.
- 2 glutathione + an oxidized glutaredoxin → glutathione disulfide + a glutaredoxin dithiol in the cytosol. glutaredoxin reductase (glutathione), no gene assigned.
- S-sulfo-L-cysteine + a glutaredoxin dithiol → L-cysteine + sulfite + an oxidized glutaredoxin + H+ in the cytosol. glutaredoxin 1, redox coenzyme for ribonucleotide reductase (RNR1a), encoded by ECIAI1_0888.

Genes: ECIAI1_0888, ECIAI1_3780